# Pyrimidine metabolism - Providencia stuartii 2017-45-35
KEGG pathway ptha00240
Organism: Providencia stuartii 2017-45-35 (Prokaryotes > Bacteria > Enterobacteria > Providencia)
Derived from the reference map by orthology, which does not show that the pathway is active here.
Class: Metabolism > Nucleotide metabolism

[De novo pyrimidine biosynthesis, glutamine (+ PRPP) => UMP (module M00051, complete in this genome)]
1. L-Glutamine => Carbamoyl phosphate. 2 ATP + L-Glutamine + HCO3- + H2O <=> 2 ADP + Orthophosphate + L-Glutamate + Carbamoyl phosphate (R00575, EC 6.3.5.5). Catalysed by carbamoyl-phosphate synthase large subunit: OI982_12265, carB (OI982_16425); carbamoyl-phosphate synthase small subunit: carA (OI982_16420).
2. Carbamoyl phosphate => N-Carbamoyl-L-aspartate. Carbamoyl phosphate + L-Aspartate <=> Orthophosphate + N-Carbamoyl-L-aspartate (R01397, EC 2.1.3.2). Catalysed by aspartate carbamoyltransferase catalytic subunit: pyrB (OI982_10765); aspartate carbamoyltransferase regulatory subunit: pyrI (OI982_10770).
3. N-Carbamoyl-L-aspartate <=> (S)-Dihydroorotate. (S)-Dihydroorotate + H2O <=> N-Carbamoyl-L-aspartate (R01993, EC 3.5.2.3). Catalysed by dihydroorotase: pyrC (OI982_05550), OI982_09460.
4. (S)-Dihydroorotate <=> Orotate. (S)-Dihydroorotate + Quinone <=> Orotate + Hydroquinone (R01868, EC 1.3.5.2). Catalysed by dihydroorotate dehydrogenase: pyrD (OI982_06020).
5. Orotate + 5-Phospho-alpha-D-ribose 1-diphosphate <=> Orotidine 5'-phosphate. Orotidine 5'-phosphate + Diphosphate <=> Orotate + 5-Phospho-alpha-D-ribose 1-diphosphate (R01870, EC 2.4.2.10). Catalysed by orotate phosphoribosyltransferase: pyrE (OI982_12490).
6. Orotidine 5'-phosphate => UMP. Orotidine 5'-phosphate <=> UMP + CO2 (R00965, EC 4.1.1.23). Catalysed by orotidine-5'-phosphate decarboxylase: pyrF (OI982_01860).

[Pyrimidine deoxyribonucleotide biosynthesis, UDP => dTTP (module M00938, complete in this genome)]
1. UDP => dUDP. dUDP + Thioredoxin disulfide + H2O <=> Thioredoxin + UDP (R02018, EC 1.17.4.1). Catalysed by ribonucleoside-diphosphate reductase alpha chain: nrdA (OI982_21110), nrdE (OI982_07485); ribonucleoside-diphosphate reductase beta chain: nrdB (OI982_21105), nrdF (OI982_07490).
2. dUDP <=> dUTP. ATP + dUDP <=> ADP + dUTP (R02331, EC 2.7.4.6). Catalysed by nucleoside-diphosphate kinase: ndk (OI982_20360).
3. dUTP => dUMP. dUTP + H2O <=> dUMP + Diphosphate (R02100, EC 3.6.1.23). Catalysed by dUTP diphosphatase: dut (OI982_12480).
4. dUMP => dTMP. dUMP + 5,10-Methylenetetrahydrofolate <=> Dihydrofolate + dTMP (R02101, EC 2.1.1.45). Catalysed by thymidylate synthase: OI982_08730.
5. dTMP => dTDP. ATP + dTMP <=> ADP + dTDP (R02094, EC 2.7.4.9). Catalysed by dTMP kinase: tmk (OI982_00350).
6. dTDP <=> dTTP. ATP + dTDP <=> ADP + dTTP (R02093, EC 2.7.4.6). Catalysed by nucleoside-diphosphate kinase: ndk.

[Pyrimidine ribonucleotide biosynthesis, UMP => UDP/UTP,CDP/CTP (module M00052, complete in this genome)]
1. UMP <=> UDP. ATP + UMP <=> ADP + UDP (R00158, EC 2.7.4.22). Catalysed by uridylate kinase: pyrH (OI982_07750).
2. UDP <=> UTP. ATP + UDP <=> ADP + UTP (R00156, EC 2.7.4.6). Catalysed by nucleoside-diphosphate kinase: ndk.
3. UTP => CTP. ATP + UTP + Ammonia <=> ADP + Orthophosphate + CTP (R00571, EC 6.3.4.2). Catalysed by CTP synthase: pyrG (OI982_18765). Alternatively: ATP + UTP + L-Glutamine + H2O <=> ADP + Orthophosphate + CTP + L-Glutamate (R00573, EC 6.3.4.2). Catalysed by CTP synthase: pyrG.
4. CTP <=> CDP. ATP + CDP <=> ADP + CTP (R00570, EC 2.7.4.6). Catalysed by nucleoside-diphosphate kinase: ndk.

[Deoxyribonucleotide biosynthesis, ADP/GDP/CDP/UDP => dATP/dGTP/dCTP/dUTP (module M00053, complete in this genome)]
1. ADP => dADP. dADP + Thioredoxin disulfide + H2O <=> Thioredoxin + ADP (R02017, EC 1.17.4.1). Catalysed by ribonucleoside-diphosphate reductase alpha chain: nrdA, nrdE; ribonucleoside-diphosphate reductase beta chain: nrdB, nrdF.
2. dADP => dATP. ATP + dADP <=> ADP + dATP (R01137, EC 2.7.4.6). Catalysed by nucleoside-diphosphate kinase: ndk.
3. New starting compound: GDP => dGDP. dGDP + Thioredoxin disulfide + H2O <=> GDP + Thioredoxin (R02019, EC 1.17.4.1). Catalysed by ribonucleoside-diphosphate reductase alpha chain: nrdA, nrdE; ribonucleoside-diphosphate reductase beta chain: nrdB, nrdF.
4. dGDP => dGTP. ATP + dGDP <=> ADP + dGTP (R01857, EC 2.7.4.6). Catalysed by nucleoside-diphosphate kinase: ndk.
5. New starting compound: CDP => dCDP. dCDP + Thioredoxin disulfide + H2O <=> Thioredoxin + CDP (R02024, EC 1.17.4.1). Catalysed by ribonucleoside-diphosphate reductase alpha chain: nrdA, nrdE; ribonucleoside-diphosphate reductase beta chain: nrdB, nrdF.
6. dCDP <=> dCTP. ATP + dCDP <=> ADP + dCTP (R02326, EC 2.7.4.6). Catalysed by nucleoside-diphosphate kinase: ndk.
7. New starting compound: UDP => dUDP. Reaction R02018 (nrdA, nrdE, nrdB, nrdF), as in step 1 of module M00938.
8. dUDP <=> dUTP. Reaction R02331 (ndk), as in step 2 of module M00938.

[Further reactions]
3-Oxopropanoate => 3-Hydroxypropanoate. 3-Hydroxypropanoate + NADP+ <=> 3-Oxopropanoate + NADPH + H+ (R09289, EC 1.1.1.-). Catalysed by 3-hydroxy acid dehydrogenase / malonic semialdehyde reductase: ydfG (OI982_01990).
Uracil => UMP. UMP + Diphosphate <=> Uracil + 5-Phospho-alpha-D-ribose 1-diphosphate (R00966, EC 2.4.2.9). Catalysed by uracil phosphoribosyltransferase: upp (OI982_01045).
UMP => Uridine. UMP + H2O <=> Uridine + Orthophosphate (R00963, EC 3.1.3.5). Catalysed by 5'/3'-nucleotidase: surE (OI982_18225); 5'-nucleotidase / UDP-sugar diphosphatase: ushA (OI982_18880).
Uridine => UMP. ATP + Uridine <=> ADP + UMP (R00964, EC 2.7.1.48). Catalysed by uridine kinase: udk (OI982_06555).
UMP => Uracil. UMP + H2O <=> Uracil + D-Ribose 5-phosphate (R12955, EC 3.2.2.10). Catalysed by pyrimidine/purine-5'-nucleotide nucleosidase: ppnN (OI982_08615).
Uridine => UMP. UTP + Uridine <=> UDP + UMP (R00967). Catalysed by uridine kinase: udk.
Uridine => UMP. GTP + Uridine <=> GDP + UMP (R00968, EC 2.7.1.48). Catalysed by uridine kinase: udk.
Uridine => UMP. ITP + Uridine <=> IDP + UMP (R00970). Catalysed by uridine kinase: udk.
Uridine => Uracil. Uridine + H2O <=> Uracil + D-Ribose (R01080, EC 3.2.2.3). Catalysed by inosine/uridine nucleosidase: OI982_15160, OI982_15525.
Uridine <=> Uracil. Uridine + Orthophosphate <=> Uracil + alpha-D-Ribose 1-phosphate (R01876, EC 2.4.2.3). Catalysed by uridine phosphorylase: udp (OI982_15355).
Uridine => UMP. dGTP + Uridine <=> dGDP + UMP (R01880). Catalysed by uridine kinase: udk.
Uridine => UMP. dTTP + Uridine <=> dTDP + UMP (R02097). Catalysed by uridine kinase: udk.
Uridine => UMP. dCTP + Uridine <=> dCDP + UMP (R02327). Catalysed by uridine kinase: udk.
Uridine => UMP. dUTP + Uridine <=> dUDP + UMP (R02332). Catalysed by uridine kinase: udk.
dUMP => dUDP. ATP + dUMP <=> ADP + dUDP (R02098, EC 2.7.4.9). Catalysed by dTMP kinase: tmk.
dUMP => Deoxyuridine. dUMP + H2O <=> Deoxyuridine + Orthophosphate (R02102, EC 3.1.3.5, 3.1.3.89). Catalysed by 5'/3'-nucleotidase: surE; 5'-deoxynucleotidase: yfbR (OI982_20955); 5'-nucleotidase / UDP-sugar diphosphatase: ushA.
Deoxyuridine => dUMP. ATP + Deoxyuridine <=> ADP + dUMP (R02099, EC 2.7.1.21). Catalysed by thymidine kinase: OI982_01640.
Deoxyuridine <=> Uracil. Deoxyuridine + Orthophosphate <=> Uracil + 2-Deoxy-D-ribose 1-phosphate (R02484, EC 2.4.2.3, 2.4.2.4). Catalysed by uridine phosphorylase: udp; thymidine phosphorylase: deoA (OI982_16100).
dTMP => Thymidine. dTMP + H2O <=> Thymidine + Orthophosphate (R01569, EC 3.1.3.5, 3.1.3.89). Catalysed by 5'/3'-nucleotidase: surE; 5'-deoxynucleotidase: yfbR; 5'-nucleotidase / UDP-sugar diphosphatase: ushA.
Thymidine => dTMP. ATP + Thymidine <=> ADP + dTMP (R01567, EC 2.7.1.21). Catalysed by thymidine kinase: OI982_01640.
dTMP => Thymine. dTMP + H2O <=> Thymine + 2-Deoxy-D-ribose 1-phosphate (R12956, EC 3.2.2.10). Catalysed by pyrimidine/purine-5'-nucleotide nucleosidase: ppnN.
Thymidine <=> Thymine + 2-Deoxy-D-ribose 1-phosphate. Thymidine + Orthophosphate <=> Thymine + 2-Deoxy-D-ribose 1-phosphate (R01570, EC 2.4.2.4). Catalysed by thymidine phosphorylase: deoA.
dTTP => dTMP. dTTP + H2O <=> dTMP + Diphosphate (R11323, EC 3.6.1.9, 3.6.1.-). Catalysed by nucleoside triphosphate diphosphatase: mazG (OI982_18755); nucleoside triphosphate pyrophosphatase: OI982_09725.
UTP => UMP. UTP + H2O <=> UMP + Diphosphate (R00662, EC 3.6.1.9, 3.6.1.-). Catalysed by nucleoside triphosphate diphosphatase: mazG; nucleoside triphosphate pyrophosphatase: OI982_09725.
UTP => dUTP. UTP + Formate <=> dUTP + CO2 + H2O (R11635, EC 1.1.98.6). Catalysed by ribonucleoside-triphosphate reductase (formate): nrdD (OI982_10845).
CTP => CMP. CTP + H2O <=> CMP + Diphosphate (R00515, EC 3.6.1.9, 3.6.1.-). Catalysed by nucleoside triphosphate diphosphatase: mazG; nucleoside triphosphate pyrophosphatase: OI982_09725.
CMP => Cytosine. CMP + H2O <=> Cytosine + D-Ribose 5-phosphate (R00510, EC 3.2.2.10). Catalysed by pyrimidine/purine-5'-nucleotide nucleosidase: ppnN.
Cytidine => CMP. ATP + Cytidine <=> ADP + CMP (R00513, EC 2.7.1.48). Catalysed by uridine kinase: udk.
CMP => Cytidine. CMP + H2O <=> Cytidine + Orthophosphate (R00511, EC 3.1.3.5). Catalysed by 5'/3'-nucleotidase: surE; 5'-nucleotidase / UDP-sugar diphosphatase: ushA.
Cytidine => CMP. UTP + Cytidine <=> UDP + CMP (R00516). Catalysed by uridine kinase: udk.
CMP <=> CDP. ATP + CMP <=> ADP + CDP (R00512, EC 2.7.4.25). Catalysed by CMP/dCMP kinase: cmk (OI982_06135).
dCMP => Deoxycytidine. dCMP + H2O <=> Deoxycytidine + Orthophosphate (R01664, EC 3.1.3.5, 3.1.3.89). Catalysed by 5'/3'-nucleotidase: surE; 5'-deoxynucleotidase: yfbR; 5'-nucleotidase / UDP-sugar diphosphatase: ushA.
dCMP <=> dCDP. ATP + dCMP <=> ADP + dCDP (R01665, EC 2.7.4.25). Catalysed by CMP/dCMP kinase: cmk.
2'-Deoxy-5-hydroxymethylcytidine-5'-diphosphate => 2'-Deoxy-5-hydroxymethylcytidine-5'-triphosphate. 2'-Deoxy-5-hydroxymethylcytidine-5'-diphosphate + ATP <=> 2'-Deoxy-5-hydroxymethylcytidine-5'-triphosphate + ADP (R00139, EC 2.7.4.6). Catalysed by nucleoside-diphosphate kinase: ndk.
Deoxycytidine => Deoxyuridine. Deoxycytidine + H2O <=> Deoxyuridine + Ammonia (R02485, EC 3.5.4.5). Catalysed by cytidine deaminase: cdd (OI982_06630), OI982_02555.
dCTP => dUTP. dCTP + H2O <=> dUTP + Ammonia (R02325, EC 3.5.4.13). Catalysed by dCTP deaminase: dcd (OI982_06550), dcd (OI982_06560).
Cytidine => CMP. GTP + Cytidine <=> GDP + CMP (R00517, EC 2.7.1.48). Catalysed by uridine kinase: udk.
Cytidine => CMP. dATP + Cytidine <=> dADP + CMP (R01548). Catalysed by uridine kinase: udk.
Cytidine => Uridine. Cytidine + H2O <=> Uridine + Ammonia (R01878, EC 3.5.4.5). Catalysed by cytidine deaminase: cdd, OI982_02555.
Cytidine => CMP. dGTP + Cytidine <=> dGDP + CMP (R02091). Catalysed by uridine kinase: udk.
Cytidine => CMP. dCTP + Cytidine <=> dCDP + CMP (R02371). Catalysed by uridine kinase: udk.
Cytidine => CMP. dUTP + Cytidine <=> dUDP + CMP (R02372). Catalysed by uridine kinase: udk.
CTP => dCTP. CTP + Formate <=> dCTP + CO2 + H2O (R11636, EC 1.1.98.6). Catalysed by ribonucleoside-triphosphate reductase (formate): nrdD.
2',3'-Cyclic UMP => 3'-UMP. 2',3'-Cyclic UMP + H2O <=> 3'-UMP (R03538, EC 3.1.4.16). Catalysed by 2',3'-cyclic-nucleotide 2'-phosphodiesterase / 3'-nucleotidase: OI982_10730, OI982_16485.
3'-UMP => Uridine. 3'-UMP + H2O <=> Uridine + Orthophosphate (R01877, EC 3.1.3.6). Catalysed by 2',3'-cyclic-nucleotide 2'-phosphodiesterase / 3'-nucleotidase: OI982_10730, OI982_16485; 5'/3'-nucleotidase: surE.
2',3'-Cyclic CMP => 3'-CMP. 2',3'-Cyclic CMP + H2O <=> 3'-CMP (R03929, EC 3.1.4.16). Catalysed by 2',3'-cyclic-nucleotide 2'-phosphodiesterase / 3'-nucleotidase: OI982_10730, OI982_16485.
3'-CMP => Cytidine. 3'-CMP + H2O <=> Cytidine + Orthophosphate (R02370, EC 3.1.3.6). Catalysed by 2',3'-cyclic-nucleotide 2'-phosphodiesterase / 3'-nucleotidase: OI982_10730, OI982_16485; 5'/3'-nucleotidase: surE.

[Modules complete in this genome]
De novo pyrimidine biosynthesis, glutamine (+ PRPP) => UMP (M00051)
Pyrimidine ribonucleotide biosynthesis, UMP => UDP/UTP,CDP/CTP (M00052)
Deoxyribonucleotide biosynthesis, ADP/GDP/CDP/UDP => dATP/dGTP/dCTP/dUTP (M00053)
Pyrimidine deoxyribonucleotide biosynthesis, UDP => dTTP (M00938)
